Teichoic acid biosynthesis - Proteus sp. NMG38-2
KEGG pathway pron00552
Organism: Proteus sp. NMG38-2 (Prokaryotes > Bacteria > Enterobacteria > Proteus)
Derived from the reference map by orthology, which does not show that the pathway is active here.
Only part of this genome's gene assignments is listed here.
Class: Metabolism > Glycan biosynthesis and metabolism

Teichoic acids (TAs) are a class of cell surface glycopolymers found in the cell wall of Gram-positive bacteria. They are anionic polymers consisting of glycerol phosphate (GroP) or ribitol phosphate (RboP) repeat units linked by phosphodiester bonds. There are two types of teichoic acids: wall teichoic acid (WTA), which is attached to peptidoglycan by a disaccharide linkage unit, and lipoteichoic acid (LTA), which is attached to the plasma membrane by the Glc-DAG anchor. The repat units of both WTA and LTA may further be modified by glycosyl residues and/or D-alanine esters, generating structural variations.

Reactions:
- di-trans,poly-cis-Undecaprenyl diphosphate => di-trans,poly-cis-Undecaprenyl phosphate. di-trans,poly-cis-Undecaprenyl diphosphate + H2O <=> di-trans,poly-cis-Undecaprenyl phosphate + Orthophosphate (R05627, EC 3.6.1.27). Catalysed by undecaprenyl-diphosphatase: ybjG (LG402_06380).
- UDP-N-acetyl-D-glucosamine + di-trans,poly-cis-Undecaprenyl phosphate => N-Acetyl-alpha-D-glucosaminyl-diphospho-ditrans,octacis-undecaprenol. UDP-N-acetyl-D-glucosamine + di-trans,poly-cis-Undecaprenyl phosphate <=> N-Acetyl-alpha-D-glucosaminyl-diphospho-ditrans,octacis-undecaprenol + UMP (R12859, EC 2.7.8.33). Catalysed by UDP-GlcNAc:undecaprenyl-phosphate/decaprenyl-phosphate GlcNAc-1-phosphate transferase: wecA (LG402_00965).
